Glycerophospholipid Metabolism in an organism or community that the file does not name (part 2 of 2)
Subsystem of iECW_1372 (Elkiscoming/network-science), a genome-scale metabolic model of an organism or community that the file does not name. It holds 246 reactions and 24 genes.

125. 2-acyl-glycerophospho-glycerol acyltransferase (n-C18:1)
   Octadecenoate (n-C18:1) + ATP + 2-Acyl-sn-glycero-3-phosphoglycerol (n-C18:1) -> Diphosphate + AMP + Phosphatidylglycerol (dioctadec-11-enoyl, n-C18:1)  (cytosol)
   Genes: aas

126. Aldose reductase (acetol)
   NADH + Acetol + H+ -> NAD+ + (R)-Propane-1,2-diol  (cytosol)
   Genes: gldA

127. Glycerophosphodiester phosphodiesterase (Glycerophosphocholine), EC 3.1.4.2, 3.1.4.46
   H2O + Sn-Glycero-3-phosphocholine -> Choline + Glycerol 3-phosphate + H+  (cytosol)
   Genes: ugpQ

128. Glycerophosphodiester phosphodiesterase (Glycerophosphocholine), EC 3.1.4.2, 3.1.4.46
   Sn-Glycero-3-phosphocholine + H2O -> Glycerol 3-phosphate + Choline + H+  (periplasm)
   Genes: glpQ

129. Glycerophosphodiester phosphodiesterase (Glycerophosphoserine), EC 3.1.4.46
   H2O + Glycerophosphoserine -> Glycerol 3-phosphate + L-Serine + H+  (cytosol)
   Genes: ugpQ

130. Glycerophosphodiester phosphodiesterase (Glycerophosphoserine), EC 3.1.4.46
   Glycerophosphoserine + H2O -> Glycerol 3-phosphate + L-Serine + H+  (periplasm)
   Genes: glpQ

131. Glycerophosphodiester phosphodiesterase (Glycerophosphoinositol), EC 3.1.4.44
   Sn-Glycero-3-phospho-1-inositol + H2O -> Glycerol 3-phosphate + Myo-Inositol + H+  (cytosol)
   Genes: ugpQ

132. Glycerophosphodiester phosphodiesterase (Glycerophosphoinositol), EC 3.1.4.44
   Sn-Glycero-3-phospho-1-inositol + H2O -> Glycerol 3-phosphate + Myo-Inositol + H+  (periplasm)
   Genes: glpQ

133. Lysophospholipase L2 (2-acylglycerophosphotidate, n-C12:0), EC 3.1.1.5
   2-dodecanoyl-sn-glycerol 3-phosphate + H2O -> Dodecanoate (n-C12:0) + Glycerol 3-phosphate + 2 H+  (cytosol)
   Genes: pldB

134. Lysophospholipase L2 (2-acylglycerophosphotidate, n-C14:0), EC 3.1.1.5
   2-tetradecanoyl-sn-glycerol 3-phosphate + H2O -> Glycerol 3-phosphate + 2 H+ + Tetradecanoate (n-C14:0)  (cytosol)
   Genes: pldB

135. Lysophospholipase L2 (2-acylglycerophosphotidate, n-C14:1), EC 3.1.1.5
   H2O + 2-tetradec-7-enoyl-sn-glycerol 3-phosphate -> 2 H+ + Glycerol 3-phosphate + Tetradecenoate (n-C14:1)  (cytosol)
   Genes: pldB

136. Lysophospholipase L2 (2-acylglycerophosphotidate, n-C16:0), EC 3.1.1.5
   2-hexadecanoyl-sn-glycerol 3-phosphate + H2O -> Glycerol 3-phosphate + Hexadecanoate (n-C16:0) + 2 H+  (cytosol)
   Genes: pldB

137. Lysophospholipase L2 (2-acylglycerophosphotidate, n-C16:1)
   2-hexadec-9-enoyl-sn-glycerol 3-phosphate + H2O -> Hexadecenoate (n-C16:1) + Glycerol 3-phosphate + 2 H+  (cytosol)
   Genes: pldB

138. Lysophospholipase L2 (2-acylglycerophosphotidate, n-C18:0), EC 3.1.1.5
   2-octadecanoyl-sn-glycerol 3-phosphate + H2O -> Glycerol 3-phosphate + 2 H+ + Octadecanoate (n-C18:0)  (cytosol)
   Genes: pldB

139. Lysophospholipase L2 (2-acylglycerophosphotidate, n-C18:1)
   H2O + 2-octadec-11-enoyl-sn-glycerol 3-phosphate -> Octadecenoate (n-C18:1) + Glycerol 3-phosphate + 2 H+  (cytosol)
   Genes: pldB

140. Lysophospholipase L2 (2-acylglycerophosphoethanolamine, n-C12:0)
   2-Acyl-sn-glycero-3-phosphoethanolamine (n-C12:0) + H2O -> Dodecanoate (n-C12:0) + H+ + Sn-Glycero-3-phosphoethanolamine  (cytosol)
   Genes: pldB

141. Lysophospholipase L2 (2-acylglycerophosphoethanolamine, n-C14:0)
   H2O + 2-Acyl-sn-glycero-3-phosphoethanolamine (n-C14:0) -> Sn-Glycero-3-phosphoethanolamine + Tetradecanoate (n-C14:0) + H+  (cytosol)
   Genes: pldB

142. Lysophospholipase L2 (2-acylglycerophosphoethanolamine, n-C14:1)
   2-Acyl-sn-glycero-3-phosphoethanolamine (n-C14:1) + H2O -> Sn-Glycero-3-phosphoethanolamine + H+ + Tetradecenoate (n-C14:1)  (cytosol)
   Genes: pldB

143. Lysophospholipase L2 (2-acylglycerophosphoethanolamine, n-C16:0), EC 3.1.1.5
   H2O + 2-Acyl-sn-glycero-3-phosphoethanolamine (n-C16:0) -> Hexadecanoate (n-C16:0) + H+ + Sn-Glycero-3-phosphoethanolamine  (cytosol)
   Genes: pldB

144. Lysophospholipase L2 (2-acylglycerophosphoethanolamine, n-C16:1)
   H2O + 2-Acyl-sn-glycero-3-phosphoethanolamine (n-C16:1) -> Hexadecenoate (n-C16:1) + H+ + Sn-Glycero-3-phosphoethanolamine  (cytosol)
   Genes: pldB

145. Lysophospholipase L2 (2-acylglycerophosphoethanolamine, n-C18:0), EC 3.1.1.5
   2-Acyl-sn-glycero-3-phosphoethanolamine (n-C18:0) + H2O -> Sn-Glycero-3-phosphoethanolamine + H+ + Octadecanoate (n-C18:0)  (cytosol)
   Genes: pldB

146. Lysophospholipase L2 (2-acylglycerophosphoethanolamine, n-C18:1)
   2-Acyl-sn-glycero-3-phosphoethanolamine (n-C18:1) + H2O -> Sn-Glycero-3-phosphoethanolamine + H+ + Octadecenoate (n-C18:1)  (cytosol)
   Genes: pldB

147. Lysophospholipase L2 (2-acylglycerophosphoglycerol, n-C12:0)
   H2O + 2-Acyl-sn-glycero-3-phosphoglycerol (n-C12:0) -> Dodecanoate (n-C12:0) + Glycerophosphoglycerol + H+  (cytosol)
   Genes: pldB

148. Lysophospholipase L2 (2-acylglycerophosphoglycerol, n-C14:0)
   H2O + 2-Acyl-sn-glycero-3-phosphoglycerol (n-C14:0) -> Glycerophosphoglycerol + H+ + Tetradecanoate (n-C14:0)  (cytosol)
   Genes: pldB

149. Lysophospholipase L2 (2-acylglycerophosphoglycerol, n-C14:1)
   H2O + 2-Acyl-sn-glycero-3-phosphoglycerol (n-C14:1) -> Glycerophosphoglycerol + H+ + Tetradecenoate (n-C14:1)  (cytosol)
   Genes: pldB

150. Lysophospholipase L2 (2-acylglycerophosphoglycerol, n-C16:0)
   2-Acyl-sn-glycero-3-phosphoglycerol (n-C16:0) + H2O -> Glycerophosphoglycerol + Hexadecanoate (n-C16:0) + H+  (cytosol)
   Genes: pldB

151. Lysophospholipase L2 (2-acylglycerophosphoglycerol, n-C16:1)
   2-Acyl-sn-glycero-3-phosphoglycerol (n-C16:1) + H2O -> Hexadecenoate (n-C16:1) + H+ + Glycerophosphoglycerol  (cytosol)
   Genes: pldB

152. Lysophospholipase L2 (2-acylglycerophosphoglycerol, n-C18:0)
   H2O + 2-Acyl-sn-glycero-3-phosphoglycerol (n-C18:0) -> Glycerophosphoglycerol + H+ + Octadecanoate (n-C18:0)  (cytosol)
   Genes: pldB

153. Lysophospholipase L2 (2-acylglycerophosphoglycerol, n-C18:1)
   H2O + 2-Acyl-sn-glycero-3-phosphoglycerol (n-C18:1) -> Octadecenoate (n-C18:1) + Glycerophosphoglycerol + H+  (cytosol)
   Genes: pldB

154. Phosphatidylglycerol phosphate phosphatase (periplasm, n-C14:0), EC 3.1.3.27
   H2O + Phosphatidylglycerophosphate (didodecanoyl, n-C12:0) -> Phosphate + Phosphatidylglycerol (didodecanoyl, n-C12:0)  (periplasm)
   Genes: pgpA or pgpB

155. Cardiolipin synthase (periplasmic, n-C12:0)
   2 Phosphatidylglycerol (didodecanoyl, n-C12:0) <-> Cardiolipin (tetradodecanoyl, n-C12:0) + Glycerol  (periplasm)
   Genes: ybhO or cls

156. Cardiolipin hydrolase (periplasm, n-C12:0)
   H2O + Cardiolipin (tetradodecanoyl, n-C12:0) -> Phosphatidylglycerol (didodecanoyl, n-C12:0) + 1,2-didodecanoyl-sn-glycerol 3-phosphate + H+  (periplasm)

157. Phosphatidate phosphatase (periplasmic, n-C12:0)
   H2O + 1,2-didodecanoyl-sn-glycerol 3-phosphate -> Phosphate + 1,2-Diacyl-sn-glycerol (didodecanoyl, n-C12:0)  (periplasm)
   Genes: pgpB

158. Phospholipase A1 (phosphatidate, n-C12:0) (periplasm), EC 3.1.1.32
   H2O + 1,2-didodecanoyl-sn-glycerol 3-phosphate -> Dodecanoate (n-C12:0) + 2-dodecanoyl-sn-glycerol 3-phosphate  (periplasm)
   Genes: pldA

159. Phospholipase A2 (phosphatidate, n-C12:0) (periplasm), EC 3.1.1.4
   H2O + 1,2-didodecanoyl-sn-glycerol 3-phosphate -> 1-dodecanoyl-sn-glycerol 3-phosphate + Dodecanoate (n-C12:0) + H+  (periplasm)
   Genes: pldA

160. Lysophospholipase L1 (2-acylglycerophosphotidate, n-C12:0) (periplasm), EC 3.1.1.5
   1-dodecanoyl-sn-glycerol 3-phosphate + H2O -> Glycerol 3-phosphate + Dodecanoate (n-C12:0) + H+  (periplasm)
   Genes: tesA

161. Phospholipase A1 (phosphatidylglycerol, n-C12:0) (periplasm)
   H2O + Phosphatidylglycerol (didodecanoyl, n-C12:0) -> Dodecanoate (n-C12:0) + H+ + 2-Acyl-sn-glycero-3-phosphoglycerol (n-C12:0)  (periplasm)
   Genes: pldA

162. Phospholipase A2 (phosphatidylglycerol, n-C12:0) (periplasm)
   H2O + Phosphatidylglycerol (didodecanoyl, n-C12:0) -> Dodecanoate (n-C12:0) + H+ + 1-Acyl-sn-glycero-3-phosphoglycerol (n-C12:0)  (periplasm)
   Genes: pldA

163. Lysophospholipase L1 (2-acylglycerophosphoglycerol, n-C12:0) (periplasm)
   H2O + 1-Acyl-sn-glycero-3-phosphoglycerol (n-C12:0) -> Glycerophosphoglycerol + Dodecanoate (n-C12:0) + H+  (periplasm)
   Genes: tesA

164. Glycerophosphodiester phosphodiesterase (Glycerophosphoglycerol), EC 3.1.4.46
   Glycerophosphoglycerol + H2O -> Glycerol 3-phosphate + Glycerol + H+  (periplasm)
   Genes: glpQ

165. Cardiolipin synthase (periplasmic, n-C14:0)
   2 Phosphatidylglycerol (ditetradecanoyl, n-C14:0) <-> Cardiolipin (tetratetradecanoyl, n-C14:0) + Glycerol  (periplasm)
   Genes: cls or ybhO

166. Cardiolipin hydrolase (periplasm, n-C14:0)
   Cardiolipin (tetratetradecanoyl, n-C14:0) + H2O -> 1,2-ditetradecanoyl-sn-glycerol 3-phosphate + Phosphatidylglycerol (ditetradecanoyl, n-C14:0) + H+  (periplasm)

167. Phosphatidate phosphatase (periplasmic, n-C14:0)
   H2O + 1,2-ditetradecanoyl-sn-glycerol 3-phosphate -> Phosphate + 1,2-Diacyl-sn-glycerol (ditetradecanoyl, n-C14:0)  (periplasm)
   Genes: pgpB

168. Phospholipase A1 (phosphatidate, n-C14:0) (periplasm), EC 3.1.1.32
   1,2-ditetradecanoyl-sn-glycerol 3-phosphate + H2O -> Tetradecanoate (n-C14:0) + 2-tetradecanoyl-sn-glycerol 3-phosphate  (periplasm)
   Genes: pldA

169. Phospholipase A2 (phosphatidate, n-C14:0) (periplasm), EC 3.1.1.4
   1,2-ditetradecanoyl-sn-glycerol 3-phosphate + H2O -> 1-tetradecanoyl-sn-glycerol 3-phosphate + Tetradecanoate (n-C14:0) + H+  (periplasm)
   Genes: pldA

170. Lysophospholipase L1 (2-acylglycerophosphotidate, n-C14:0) (periplasm), EC 3.1.1.5
   1-tetradecanoyl-sn-glycerol 3-phosphate + H2O -> Glycerol 3-phosphate + H+ + Tetradecanoate (n-C14:0)  (periplasm)
   Genes: tesA

171. Phospholipase A1 (phosphatidylglycerol, n-C14:0) (periplasm)
   H2O + Phosphatidylglycerol (ditetradecanoyl, n-C14:0) -> H+ + Tetradecanoate (n-C14:0) + 2-Acyl-sn-glycero-3-phosphoglycerol (n-C14:0)  (periplasm)
   Genes: pldA

172. Phospholipase A2 (phosphatidylglycerol, n-C14:0) (periplasm)
   H2O + Phosphatidylglycerol (ditetradecanoyl, n-C14:0) -> 1-Acyl-sn-glycero-3-phosphoglycerol (n-C14:0) + Tetradecanoate (n-C14:0) + H+  (periplasm)
   Genes: pldA

173. Lysophospholipase L1 (2-acylglycerophosphoglycerol, n-C14:0) (periplasm)
   H2O + 1-Acyl-sn-glycero-3-phosphoglycerol (n-C14:0) -> Glycerophosphoglycerol + Tetradecanoate (n-C14:0) + H+  (periplasm)
   Genes: tesA

174. Cardiolipin synthase (periplasmic, n-C14:1)
   2 Phosphatidylglycerol (ditetradec-7-enoyl, n-C14:1) <-> Cardiolipin (tetratetradec-7-enoyl, n-C14:1) + Glycerol  (periplasm)
   Genes: ybhO or cls

175. Cardiolipin hydrolase (periplasm, n-C14:1)
   H2O + Cardiolipin (tetratetradec-7-enoyl, n-C14:1) -> Phosphatidylglycerol (ditetradec-7-enoyl, n-C14:1) + H+ + 1,2-ditetradec-7-enoyl-sn-glycerol 3-phosphate  (periplasm)

176. Phosphatidate phosphatase (periplasmic, n-C14:1)
   H2O + 1,2-ditetradec-7-enoyl-sn-glycerol 3-phosphate -> Phosphate + 1,2-Diacyl-sn-glycerol (ditetradec-7-enoyl, n-C14:1)  (periplasm)
   Genes: pgpB

177. Phospholipase A1 (phosphatidate, n-C14:1) (periplasm), EC 3.1.1.32
   H2O + 1,2-ditetradec-7-enoyl-sn-glycerol 3-phosphate -> Tetradecenoate (n-C14:1) + 2-tetradec-7-enoyl-sn-glycerol 3-phosphate  (periplasm)
   Genes: pldA

178. Phospholipase A2 (phosphatidate, n-C14:1) (periplasm), EC 3.1.1.4
   H2O + 1,2-ditetradec-7-enoyl-sn-glycerol 3-phosphate -> Tetradecenoate (n-C14:1) + 1-tetradec-7-enoyl-sn-glycerol 3-phosphate + H+  (periplasm)
   Genes: pldA

179. Lysophospholipase L1 (2-acylglycerophosphotidate, n-C14:1) (periplasm), EC 3.1.1.5
   1-tetradec-7-enoyl-sn-glycerol 3-phosphate + H2O -> Glycerol 3-phosphate + Tetradecenoate (n-C14:1) + H+  (periplasm)
   Genes: tesA

180. Phospholipase A1 (phosphatidylglycerol, n-C14:1) (periplasm)
   H2O + Phosphatidylglycerol (ditetradec-7-enoyl, n-C14:1) -> 2-Acyl-sn-glycero-3-phosphoglycerol (n-C14:1) + Tetradecenoate (n-C14:1) + H+  (periplasm)
   Genes: pldA

181. Phospholipase A2 (phosphatidylglycerol, n-C14:1) (periplasm)
   H2O + Phosphatidylglycerol (ditetradec-7-enoyl, n-C14:1) -> Tetradecenoate (n-C14:1) + 1-Acyl-sn-glycero-3-phosphoglycerol (n-C14:1) + H+  (periplasm)
   Genes: pldA

182. Lysophospholipase L1 (2-acylglycerophosphoglycerol, n-C14:1) (periplasm)
   H2O + 1-Acyl-sn-glycero-3-phosphoglycerol (n-C14:1) -> Glycerophosphoglycerol + Tetradecenoate (n-C14:1) + H+  (periplasm)
   Genes: tesA

183. Cardiolipin synthase (periplasmic, n-C16:0)
   2 Phosphatidylglycerol (dihexadecanoyl, n-C16:0) <-> Cardiolipin (tetrahexadecanoyl, n-C16:0) + Glycerol  (periplasm)
   Genes: ybhO or cls

184. Cardiolipin hydrolase (periplasm, n-C16:0)
   H2O + Cardiolipin (tetrahexadecanoyl, n-C16:0) -> Phosphatidylglycerol (dihexadecanoyl, n-C16:0) + 1,2-dihexadecanoyl-sn-glycerol 3-phosphate + H+  (periplasm)

185. Phosphatidate phosphatase (periplasmic, n-C16:0), EC 3.1.3.4
   H2O + 1,2-dihexadecanoyl-sn-glycerol 3-phosphate -> 1,2-Diacyl-sn-glycerol (dihexadecanoyl, n-C16:0) + Phosphate  (periplasm)
   Genes: pgpB

186. Phospholipase A1 (phosphatidate, n-C16:0) (periplasm), EC 3.1.1.32
   H2O + 1,2-dihexadecanoyl-sn-glycerol 3-phosphate -> 2-hexadecanoyl-sn-glycerol 3-phosphate + Hexadecanoate (n-C16:0)  (periplasm)
   Genes: pldA

187. Phospholipase A2 (phosphatidate, n-C16:0) (periplasm), EC 3.1.1.4
   H2O + 1,2-dihexadecanoyl-sn-glycerol 3-phosphate -> 1-hexadecanoyl-sn-glycerol 3-phosphate + H+ + Hexadecanoate (n-C16:0)  (periplasm)
   Genes: pldA

188. Lysophospholipase L1 (2-acylglycerophosphotidate, n-C16:0) (periplasm), EC 3.1.1.5
   H2O + 1-hexadecanoyl-sn-glycerol 3-phosphate -> Glycerol 3-phosphate + H+ + Hexadecanoate (n-C16:0)  (periplasm)
   Genes: tesA

189. Phospholipase A1 (phosphatidylglycerol, n-C16:0) (periplasm)
   Phosphatidylglycerol (dihexadecanoyl, n-C16:0) + H2O -> 2-Acyl-sn-glycero-3-phosphoglycerol (n-C16:0) + H+ + Hexadecanoate (n-C16:0)  (periplasm)
   Genes: pldA

190. Phospholipase A2 (phosphatidylglycerol, n-C16:0) (periplasm)
   Phosphatidylglycerol (dihexadecanoyl, n-C16:0) + H2O -> 1-Acyl-sn-glycero-3-phosphoglycerol (n-C16:0) + H+ + Hexadecanoate (n-C16:0)  (periplasm)
   Genes: pldA

191. Lysophospholipase L1 (2-acylglycerophosphoglycerol, n-C16:0) (periplasm)
   H2O + 1-Acyl-sn-glycero-3-phosphoglycerol (n-C16:0) -> Glycerophosphoglycerol + H+ + Hexadecanoate (n-C16:0)  (periplasm)
   Genes: tesA

192. Cardiolipin synthase (periplasmic, n-C16:1)
   2 Phosphatidylglycerol (dihexadec-9-enoyl, n-C16:1) <-> Cardiolipin (tetrahexadec-9-enoyl, n-C16:1) + Glycerol  (periplasm)
   Genes: cls or ybhO

193. Cardiolipin hydrolase (periplasm, n-C16:1)
   Cardiolipin (tetrahexadec-9-enoyl, n-C16:1) + H2O -> 1,2-dihexadec-9-enoyl-sn-glycerol 3-phosphate + H+ + Phosphatidylglycerol (dihexadec-9-enoyl, n-C16:1)  (periplasm)

194. Phosphatidate phosphatase (periplasmic, n-C16:1)
   H2O + 1,2-dihexadec-9-enoyl-sn-glycerol 3-phosphate -> Phosphate + 1,2-Diacyl-sn-glycerol (dihexadec-9-enoyl, n-C16:1)  (periplasm)
   Genes: pgpB

195. Phospholipase A1 (phosphatidate, n-C16:1) (periplasm)
   H2O + 1,2-dihexadec-9-enoyl-sn-glycerol 3-phosphate -> Hexadecenoate (n-C16:1) + 2-hexadec-9-enoyl-sn-glycerol 3-phosphate  (periplasm)
   Genes: pldA

196. Phospholipase A2 (phosphatidate, n-C16:1) (periplasm)
   H2O + 1,2-dihexadec-9-enoyl-sn-glycerol 3-phosphate -> Hexadecenoate (n-C16:1) + 1-hexadec-9-enoyl-sn-glycerol 3-phosphate + H+  (periplasm)
   Genes: pldA

197. Lysophospholipase L1 (2-acylglycerophosphotidate, n-C16:1) (periplasm)
   1-hexadec-9-enoyl-sn-glycerol 3-phosphate + H2O -> Glycerol 3-phosphate + Hexadecenoate (n-C16:1) + H+  (periplasm)
   Genes: tesA

198. Phospholipase A1 (phosphatidylglycerol, n-C16:1) (periplasm)
   H2O + Phosphatidylglycerol (dihexadec-9-enoyl, n-C16:1) -> 2-Acyl-sn-glycero-3-phosphoglycerol (n-C16:1) + Hexadecenoate (n-C16:1) + H+  (periplasm)
   Genes: pldA

199. Phospholipase A2 (phosphatidylglycerol, n-C16:1) (periplasm)
   H2O + Phosphatidylglycerol (dihexadec-9-enoyl, n-C16:1) -> Hexadecenoate (n-C16:1) + 1-Acyl-sn-glycero-3-phosphoglycerol (n-C16:1) + H+  (periplasm)
   Genes: pldA

200. Lysophospholipase L1 (2-acylglycerophosphoglycerol, n-C16:1) (periplasm)
   H2O + 1-Acyl-sn-glycero-3-phosphoglycerol (n-C16:1) -> Hexadecenoate (n-C16:1) + Glycerophosphoglycerol + H+  (periplasm)
   Genes: tesA

201. Cardiolipin synthase (periplasmic, n-C18:0)
   2 Phosphatidylglycerol (dioctadecanoyl, n-C18:0) <-> Cardiolipin (tetraoctadecanoyl, n-C18:0) + Glycerol  (periplasm)
   Genes: ybhO or cls

202. Cardiolipin hydrolase (periplasm, n-C18:0)
   Cardiolipin (tetraoctadecanoyl, n-C18:0) + H2O -> 1,2-dioctadecanoyl-sn-glycerol 3-phosphate + Phosphatidylglycerol (dioctadecanoyl, n-C18:0) + H+  (periplasm)

203. Phosphatidate phosphatase (periplasmic, n-C18:0)
   H2O + 1,2-dioctadecanoyl-sn-glycerol 3-phosphate -> Phosphate + 1,2-Diacyl-sn-glycerol (dioctadecanoyl, n-C18:0)  (periplasm)
   Genes: pgpB

204. Phospholipase A1 (phosphatidate, n-C18:0) (periplasm), EC 3.1.1.32
   1,2-dioctadecanoyl-sn-glycerol 3-phosphate + H2O -> 2-octadecanoyl-sn-glycerol 3-phosphate + Octadecanoate (n-C18:0)  (periplasm)
   Genes: pldA

205. Phospholipase A2 (phosphatidate, n-C18:0) (periplasm), EC 3.1.1.4
   1,2-dioctadecanoyl-sn-glycerol 3-phosphate + H2O -> Octadecanoate (n-C18:0) + 1-octadecanoyl-sn-glycerol 3-phosphate + H+  (periplasm)
   Genes: pldA

206. Lysophospholipase L1 (2-acylglycerophosphotidate, n-C18:0) (periplasm), EC 3.1.1.5
   1-octadecanoyl-sn-glycerol 3-phosphate + H2O -> Glycerol 3-phosphate + Octadecanoate (n-C18:0) + H+  (periplasm)
   Genes: tesA

207. Phospholipase A1 (phosphatidylglycerol, n-C18:0) (periplasm)
   H2O + Phosphatidylglycerol (dioctadecanoyl, n-C18:0) -> H+ + Octadecanoate (n-C18:0) + 2-Acyl-sn-glycero-3-phosphoglycerol (n-C18:0)  (periplasm)
   Genes: pldA

208. Phospholipase A2 (phosphatidylglycerol, n-C18:0) (periplasm)
   H2O + Phosphatidylglycerol (dioctadecanoyl, n-C18:0) -> 1-Acyl-sn-glycero-3-phosphoglycerol (n-C18:0) + Octadecanoate (n-C18:0) + H+  (periplasm)
   Genes: pldA

209. Lysophospholipase L1 (2-acylglycerophosphoglycerol, n-C18:0) (periplasm)
   1-Acyl-sn-glycero-3-phosphoglycerol (n-C18:0) + H2O -> Glycerophosphoglycerol + Octadecanoate (n-C18:0) + H+  (periplasm)
   Genes: tesA

210. Cardiolipin synthase (periplasmic, n-C18:1)
   2 Phosphatidylglycerol (dioctadec-11-enoyl, n-C18:1) <-> Cardiolipin (tetraoctadec-11-enoyl, n-C18:1) + Glycerol  (periplasm)
   Genes: ybhO or cls

211. Cardiolipin hydrolase (periplasm, n-C18:1)
   H2O + Cardiolipin (tetraoctadec-11-enoyl, n-C18:1) -> Phosphatidylglycerol (dioctadec-11-enoyl, n-C18:1) + H+ + 1,2-dioctadec-11-enoyl-sn-glycerol 3-phosphate  (periplasm)

212. Phosphatidate phosphatase (periplasmic, n-C18:1)
   H2O + 1,2-dioctadec-11-enoyl-sn-glycerol 3-phosphate -> Phosphate + 1,2-Diacyl-sn-glycerol (dioctadec-11-enoyl, n-C18:1)  (periplasm)
   Genes: pgpB

213. Phospholipase A1 (phosphatidate, n-C18:1) (periplasm)
   H2O + 1,2-dioctadec-11-enoyl-sn-glycerol 3-phosphate -> Octadecenoate (n-C18:1) + 2-octadec-11-enoyl-sn-glycerol 3-phosphate  (periplasm)
   Genes: pldA

214. Phospholipase A2 (phosphatidate, n-C18:1) (periplasm)
   H2O + 1,2-dioctadec-11-enoyl-sn-glycerol 3-phosphate -> Octadecenoate (n-C18:1) + 1-octadec-11-enoyl-sn-glycerol 3-phosphate + H+  (periplasm)
   Genes: pldA

215. Lysophospholipase L1 (2-acylglycerophosphotidate, n-C18:1) (periplasm)
   1-octadec-11-enoyl-sn-glycerol 3-phosphate + H2O -> Glycerol 3-phosphate + Octadecenoate (n-C18:1) + H+  (periplasm)
   Genes: tesA

216. Phospholipase A1 (phosphatidylglycerol, n-C18:1) (periplasm)
   H2O + Phosphatidylglycerol (dioctadec-11-enoyl, n-C18:1) -> Octadecenoate (n-C18:1) + 2-Acyl-sn-glycero-3-phosphoglycerol (n-C18:1) + H+  (periplasm)
   Genes: pldA

217. Phospholipase A2 (phosphatidylglycerol, n-C18:1) (periplasm)
   H2O + Phosphatidylglycerol (dioctadec-11-enoyl, n-C18:1) -> 1-Acyl-sn-glycero-3-phosphoglycerol (n-C18:1) + Octadecenoate (n-C18:1) + H+  (periplasm)
   Genes: pldA

218. Lysophospholipase L1 (2-acylglycerophosphoglycerol, n-C18:1) (periplasm)
   H2O + 1-Acyl-sn-glycero-3-phosphoglycerol (n-C18:1) -> Glycerophosphoglycerol + Octadecenoate (n-C18:1) + H+  (periplasm)
   Genes: tesA

219. Phosphatidylglycerol phosphate phosphatase (periplasm, n-C14:0)
   H2O + Phosphatidylglycerophosphate (ditetradecanoyl, n-C14:0) -> Phosphate + Phosphatidylglycerol (ditetradecanoyl, n-C14:0)  (periplasm)
   Genes: pgpA or pgpB

220. Phosphatidylglycerol phosphate phosphatase (periplasm, n-C14:1)
   H2O + Phosphatidylglycerophosphate (ditetradec-7-enoyl, n-C14:1) -> Phosphate + Phosphatidylglycerol (ditetradec-7-enoyl, n-C14:1)  (periplasm)
   Genes: pgpA or pgpB

221. Phosphatidylglycerol phosphate phosphatase (periplasm, n-C16:0), EC 3.1.3.27
   H2O + Phosphatidylglycerophosphate (dihexadecanoyl, n-C16:0) -> Phosphate + Phosphatidylglycerol (dihexadecanoyl, n-C16:0)  (periplasm)
   Genes: pgpA or pgpB

222. Phosphatidylglycerol phosphate phosphatase (periplasm, n-C16:1), EC 3.1.3.27
   Phosphatidylglycerophosphate (dihexadec-9-enoyl, n-C16:1) + H2O -> Phosphate + Phosphatidylglycerol (dihexadec-9-enoyl, n-C16:1)  (periplasm)
   Genes: pgpA or pgpB

223. Phosphatidylglycerol phosphate phosphatase (periplasm, n-C18:0), EC 3.1.3.27
   H2O + Phosphatidylglycerophosphate (dioctadecanoyl, n-C18:0) -> Phosphate + Phosphatidylglycerol (dioctadecanoyl, n-C18:0)  (periplasm)
   Genes: pgpA or pgpB

224. Phosphatidylglycerol phosphate phosphatase (periplasm, n-C18:1), EC 3.1.3.27
   H2O + Phosphatidylglycerophosphate (dioctadec-11-enoyl, n-C18:1) -> Phosphate + Phosphatidylglycerol (dioctadec-11-enoyl, n-C18:1)  (periplasm)
   Genes: pgpA or pgpB

225. Phospholipase A1 (phosphatidylethanolamine, n-C12:0) (periplasm)
   H2O + Phosphatidylethanolamine (didodecanoyl, n-C12:0) -> Dodecanoate (n-C12:0) + H+ + 2-Acyl-sn-glycero-3-phosphoethanolamine (n-C12:0)  (periplasm)
   Genes: pldA

226. Phospholipase A1 (phosphatidylethanolamine, n-C14:0) (periplasm)
   H2O + Phosphatidylethanolamine (ditetradecanoyl, n-C14:0) -> Tetradecanoate (n-C14:0) + H+ + 2-Acyl-sn-glycero-3-phosphoethanolamine (n-C14:0)  (periplasm)
   Genes: pldA

227. Phospholipase A1 (phosphatidylethanolamine, n-C14:1) (periplasm)
   H2O + Phosphatidylethanolamine (ditetradec-7-enoyl, n-C14:1) -> H+ + Tetradecenoate (n-C14:1) + 2-Acyl-sn-glycero-3-phosphoethanolamine (n-C14:1)  (periplasm)
   Genes: pldA

228. Phospholipase A1 (phosphatidylethanolamine, n-C16:0) (periplasm), EC 3.1.1.32
   H2O + Phosphatidylethanolamine (dihexadecanoyl, n-C16:0) -> 2-Acyl-sn-glycero-3-phosphoethanolamine (n-C16:0) + H+ + Hexadecanoate (n-C16:0)  (periplasm)
   Genes: pldA

229. Phospholipase A1 (phosphatidylethanolamine, n-C16:1) (periplasm)
   H2O + Phosphatidylethanolamine (dihexadec-9enoyl, n-C16:1) -> Hexadecenoate (n-C16:1) + 2-Acyl-sn-glycero-3-phosphoethanolamine (n-C16:1) + H+  (periplasm)
   Genes: pldA

230. Phospholipase A1 (phosphatidylethanolamine, n-C18:0) (periplasm), EC 3.1.1.32
   Phosphatidylethanolamine (dioctadecanoyl, n-C18:0) + H2O -> 2-Acyl-sn-glycero-3-phosphoethanolamine (n-C18:0) + Octadecanoate (n-C18:0) + H+  (periplasm)
   Genes: pldA

231. Phospholipase A1 (phosphatidylethanolamine, n-C18:1) (periplasm)
   H2O + Phosphatidylethanolamine (dioctadec-11-enoyl, n-C18:1) -> Octadecenoate (n-C18:1) + 2-Acyl-sn-glycero-3-phosphoethanolamine (n-C18:1) + H+  (periplasm)
   Genes: pldA

232. Phospholipase A2 (phosphatidylethanolamine, n-C12:0) (periplasm)
   H2O + Phosphatidylethanolamine (didodecanoyl, n-C12:0) -> Dodecanoate (n-C12:0) + 1-Acyl-sn-glycero-3-phosphoethanolamine (n-C12:0) + H+  (periplasm)
   Genes: pldA

233. Lysophospholipase L1 (2-acylglycerophosphoethanolamine, n-C12:0) (periplasm)
   H2O + 1-Acyl-sn-glycero-3-phosphoethanolamine (n-C12:0) -> Sn-Glycero-3-phosphoethanolamine + H+ + Dodecanoate (n-C12:0)  (periplasm)
   Genes: tesA

234. Glycerophosphodiester phosphodiesterase (Glycerophosphoethanolamine), EC 3.1.4.2, 3.1.4.46
   Sn-Glycero-3-phosphoethanolamine + H2O -> Glycerol 3-phosphate + Ethanolamine + H+  (periplasm)
   Genes: glpQ

235. Phospholipase A2 (phosphatidylethanolamine, n-C14:0) (periplasm)
   H2O + Phosphatidylethanolamine (ditetradecanoyl, n-C14:0) -> H+ + 1-Acyl-sn-glycero-3-phosphoethanolamine (n-C14:0) + Tetradecanoate (n-C14:0)  (periplasm)
   Genes: pldA

236. Lysophospholipase L1 (2-acylglycerophosphoethanolamine, n-C14:0) (periplasm)
   H2O + 1-Acyl-sn-glycero-3-phosphoethanolamine (n-C14:0) -> H+ + Sn-Glycero-3-phosphoethanolamine + Tetradecanoate (n-C14:0)  (periplasm)
   Genes: tesA

237. Phospholipase A2 (phosphatidylethanolamine, n-C14:1) (periplasm)
   H2O + Phosphatidylethanolamine (ditetradec-7-enoyl, n-C14:1) -> Tetradecenoate (n-C14:1) + H+ + 1-Acyl-sn-glycero-3-phosphoethanolamine (n-C14:1)  (periplasm)
   Genes: pldA

238. Lysophospholipase L1 (2-acylglycerophosphoethanolamine, n-C14:1) (periplasm)
   H2O + 1-Acyl-sn-glycero-3-phosphoethanolamine (n-C14:1) -> Tetradecenoate (n-C14:1) + Sn-Glycero-3-phosphoethanolamine + H+  (periplasm)
   Genes: tesA

239. Phospholipase A2 (phosphatidylethanolamine, n-C16:0) (periplasm)
   H2O + Phosphatidylethanolamine (dihexadecanoyl, n-C16:0) -> 1-Acyl-sn-glycero-3-phosphoethanolamine (n-C16:0) + H+ + Hexadecanoate (n-C16:0)  (periplasm)
   Genes: pldA

240. Lysophospholipase L1 (2-acylglycerophosphoethanolamine, n-C16:0) (periplasm)
   1-Acyl-sn-glycero-3-phosphoethanolamine (n-C16:0) + H2O -> Sn-Glycero-3-phosphoethanolamine + H+ + Hexadecanoate (n-C16:0)  (periplasm)
   Genes: tesA

241. Phospholipase A2 (phosphatidylethanolamine, n-C16:1) (periplasm)
   H2O + Phosphatidylethanolamine (dihexadec-9enoyl, n-C16:1) -> Hexadecenoate (n-C16:1) + H+ + 1-Acyl-sn-glycero-3-phosphoethanolamine (n-C16:1)  (periplasm)
   Genes: pldA

242. Lysophospholipase L1 (2-acylglycerophosphoethanolamine, n-C16:1) (periplasm)
   H2O + 1-Acyl-sn-glycero-3-phosphoethanolamine (n-C16:1) -> Hexadecenoate (n-C16:1) + Sn-Glycero-3-phosphoethanolamine + H+  (periplasm)
   Genes: tesA

243. Phospholipase A2 (phosphatidylethanolamine, n-C18:0) (periplasm)
   Phosphatidylethanolamine (dioctadecanoyl, n-C18:0) + H2O -> 1-Acyl-sn-glycero-3-phosphoethanolamine (n-C18:0) + Octadecanoate (n-C18:0) + H+  (periplasm)
   Genes: pldA

244. Lysophospholipase L1 (2-acylglycerophosphoethanolamine, n-C18:0) (periplasm)
   H2O + 1-Acyl-sn-glycero-3-phosphoethanolamine (n-C18:0) -> Sn-Glycero-3-phosphoethanolamine + Octadecanoate (n-C18:0) + H+  (periplasm)
   Genes: tesA

245. Phospholipase A2 (phosphatidylethanolamine, n-C18:1) (periplasm)
   Phosphatidylethanolamine (dioctadec-11-enoyl, n-C18:1) + H2O -> Octadecenoate (n-C18:1) + 1-Acyl-sn-glycero-3-phosphoethanolamine (n-C18:1) + H+  (periplasm)
   Genes: pldA

246. Lysophospholipase L1 (2-acylglycerophosphoethanolamine, n-C18:1) (periplasm)
   H2O + 1-Acyl-sn-glycero-3-phosphoethanolamine (n-C18:1) -> Octadecenoate (n-C18:1) + Sn-Glycero-3-phosphoethanolamine + H+  (periplasm)
   Genes: tesA